Path2Models BMID000000140623: Tryptophan metabolism
Organism: Ruegeria pomeroyi (strain ATCC 700808 / DSM 15171 / DSS-3)
19 reactions and 31 genes.
The model assigns no subsystems; reactions are grouped by the KEGG pathway of their KEGG reaction, so a group may be only a fragment of its pathway. Arrows are two-way because the pipeline did not curate directions.

1. (S)-3-Hydroxybutanoyl-CoA hydro-lyase, EC 4.2.1.-, 4.2.1.116, 4.2.1.17, 4.2.1.55
   H2O + crotonoyl-CoA(4-) ⇌ (S)-3-hydroxybutanoyl-CoA(4-)  (intracellular)
   Genes: SPO2920 or SPO3646 or SPOA0424 or SPO0147

2. (S)-3-Hydroxybutanoyl-CoA:NAD+ oxidoreductase, EC 1.1.1.157, 1.1.1.211, 1.1.1.35
   H(+) + NADH(2-) + acetoacetyl-CoA(4-) ⇌ (S)-3-hydroxybutanoyl-CoA(4-) + NAD(+)  (intracellular)
   Genes: SPO0739 or SPO0772 or SPO2920 or SPOA0424 or SPO0717 or SPO1467

3. 2-oxoadipate dehydrogenase complex, EC 1.2.1.52, 1.2.4.2, 1.8.1.4, 2.3.1.61
   CoA + 2-oxoadipate(2-) + NAD(+) ⇌ NADH(2-) + CO(2) + glutaryl-CoA(5-)  (intracellular)
   Genes: SPO0344

4. Glutaryl-CoA:(acceptor) 2,3-oxidoreductase (decarboxylating), EC 1.3.8.6, 1.3.99.7
   CO(2) + crotonoyl-CoA(4-) + a reduced electron-transfer flavoprotein ⇌ Electron-transferring flavoprotein + glutaryl-CoA(5-)  (intracellular)
   Genes: SPO1955

5. 5-Hydroxykynurenamine decarboxy-lyase, EC 4.1.1.28
   H(+) + 5-hydroxy-L-kynurenine ⇌ CO(2) + 5-hydroxykynurenamine  (intracellular)
   Genes: SPO3687

6. 5-Hydroxy-L-tryptophan decarboxy-lyase, EC 4.1.1.28
   H(+) + 5-hydroxy-L-tryptophan zwitterion ⇌ CO(2) + serotonin  (intracellular)
   Genes: SPO3687

7. L-Tryptophan decarboxy-lyase, EC 4.1.1.28
   H(+) + L-tryptophan zwitterion ⇌ CO(2) + tryptaminium  (intracellular)
   Genes: SPO3687

8. Indole-3-acetaldehyde:NAD+ oxidoreductase, EC 1.2.1.3
   H2O + indole-3-acetaldehyde + NAD(+) ⇌ 2 H(+) + NADH(2-) + indole-3-acetate  (intracellular)
   Genes: SPO0097 or SPO0235 or SPO3191 or SPO3368 or SPO3382

9. Indole-3-acetamide amidohydrolase, EC 3.5.1.4
   H2O + indole-3-acetamide ⇌ NH4(+) + indole-3-acetate  (intracellular)
   Genes: SPO2583 or SPO2938

10. 5-Hydroxyindoleacetaldehyde:NAD+ oxidoreductase, EC 1.2.1.3
   2 H(+) + NADH(2-) + (5-hydroxyindol-3-yl)acetate ⇌ (5-hydroxyindol-3-yl)acetaldehyde + H2O + NAD(+)  (intracellular)
   Genes: SPO0097 or SPO0235 or SPO3191 or SPO3368 or SPO3382

11. 5-hydroxyindoleacetaldehyde:oxygen oxidoreductase, EC 1.2.3.1
   H(+) + (5-hydroxyindol-3-yl)acetate + hydrogen peroxide ⇌ (5-hydroxyindol-3-yl)acetaldehyde + H2O + dioxygen  (intracellular)
   Genes: SPO0097 or SPO0235 or SPO3191 or SPO3368 or SPO3382

12. 3-Hydroxyanthranilate:oxygen 3,4-oxidoreductase (decyclizing), EC 1.13.11.6
   H(+) + cis,cis-2-amino-3-(3-oxoprop-1-enyl)but-2-enedioate ⇌ 3-hydroxyanthranilate + dioxygen  (intracellular)
   Genes: SPO1774

13. 3-Hydroxy-L-kynurenine hydrolase, EC 3.7.1.3
   H2O + 3-hydroxy-L-kynurenine zwitterion ⇌ H(+) + L-alanine zwitterion + 3-hydroxyanthranilate  (intracellular)
   Genes: SPO2824

14. R02670, EC 1.11.1.21, 1.11.1.6
   2 H(+) + 2 hydrogen peroxide + 2 superoxide + Cinnavalininate ⇌ 2 3-hydroxyanthranilate + 4 dioxygen  (intracellular)
   Genes: SPOA0061

15. L-tryptophan:oxygen 2,3-oxidoreductase (decyclizing), EC 1.13.11.11, 1.13.11.52
   dioxygen + L-tryptophan zwitterion ⇌ N-formyl-L-kynurenine zwitterion  (intracellular)
   Genes: SPOA0409

16. Formylkynurenine hydrolase, EC 3.7.1.3
   H(+) + N-formylanthranilate + L-alanine zwitterion ⇌ N-formyl-L-kynurenine zwitterion + H2O  (intracellular)
   Genes: SPO2824

17. L-Kynurenine hydrolase, EC 3.7.1.3
   H2O + L-kynurenine zwitterion ⇌ H(+) + anthranilate + L-alanine zwitterion  (intracellular)
   Genes: SPO2824

18. Acetyl-CoA:acetyl-CoA C-acetyltransferase, EC 2.3.1.16, 2.3.1.9
   CoA + acetoacetyl-CoA(4-) ⇌ 2 acetyl-CoA(4-)  (intracellular)
   Genes: SPO0142 or SPO0326 or SPO0773 or SPO1013 or SPO2918 or SPO3408 or SPOA0425

19. Indole-3-acetamide hydro-lyase, EC 4.2.1.84
   indole-3-acetamide ⇌ indole-3-acetonitrile + H2O  (intracellular)
   Genes: SPO1314 or SPO1315

Genes: SPO0739, SPO0772, SPO2920, SPOA0424, SPO0717, SPO1467, SPO3646, SPO0147, SPO0142, SPO0326, SPO0773, SPO1013, SPO2918, SPO3408, SPOA0425, SPO1955, SPO3687, SPO0344, SPO1774, SPO2824, SPOA0409, SPO0097, SPO0235, SPO3191, SPO3368, SPO3382, SPO1314, SPO1315, SPO2583, SPO2938, SPOA0061